AGORA2 Streptococcus sanguinis SK115: Vitamin B12 metabolism
Organism: Streptococcus sanguinis SK115
30 reactions and 26 genes.

- ATP + Cobinamide + proton ⇌ Adenosyl cobinamide + triphosphate(5-) in the cytosol. Cobinamide adenyltransferase (EC 2.5.1.17), no gene assigned.
- Adenosyl cobinamide + ATP → Adenosyl cobinamide phosphate + ADP + proton in the cytosol. Adenosyl cobinamide kinase (EC 2.7.1.156), encoded by HMPREF9382_RS04765.
- Adenosyl cobinamide phosphate + GTP + proton → Adenosine-GDP-cobinamide + Diphosphate in the cytosol. Adenosyl cobinamide phosphate guanyltransferase (EC 2.7.1.156), encoded by 888810.3.1283_35.peg.
- Adenosine-GDP-cobinamide + N1-(alpha-D-ribosyl)-5,6-dimethylbenzimidazole → Adenosylcobalamin + GMP + proton in the cytosol. Adenosylcobalamin 5-phosphate synthase (EC 3.1.3.73), encoded by 888810.3.1282_37.peg.
- Adenosyl cobinamide + GTP → Adenosyl cobinamide phosphate + GDP + proton in the cytosol. Adenosyl cobinamide kinase (GTP) (EC 2.7.1.156), encoded by HMPREF9382_RS04765.
- S-Adenosyl-L-methionine + cobalt-precorrin 3 → S-Adenosyl-L-homocysteine + cobalt-precorrin 4 in the cytosol. precorrin-3B C17-methyltransferase (EC 2.1.1.131), encoded by 888810.3.1300_9.peg or 888810.3.1301_9.peg.
- S-Adenosyl-L-methionine + Precorrin 1 ⇌ S-Adenosyl-L-homocysteine + dihydrosirohydrochlorin in the cytosol. S adenosyl L methionine precorrin 1 C methyltransferase, encoded by HMPREF9382_RS04690.
- S-Adenosyl-L-methionine + Uroporphyrinogen III ⇌ S-Adenosyl-L-homocysteine + proton + Precorrin 1 in the cytosol. S adenosyl L methionine uroporphyrinogen III C methyltransferase, encoded by HMPREF9382_RS04690.
- S-Adenosyl-L-methionine + dihydrosirohydrochlorin → S-Adenosyl-L-homocysteine + proton + Precorrin 3 A in the cytosol. precorrin-2 C20-methyltransferase (EC 2.1.1.130), encoded by 888810.3.1296.peg.
- dihydrosirohydrochlorin + Nicotinamide adenine dinucleotide → proton + Nicotinamide adenine dinucleotide - reduced + sirohydrochlorin in the cytosol. sirohydrochlorin dehydrogenase (NAD) (EC 1.3.1.76, 2.1.1.107), encoded by 888810.3.1289_1.peg or 888810.3.1298_2.peg.
- Co2+ + sirohydrochlorin → cobalt-precorrin 2 + proton in the cytosol. sirohydrochlorin cobaltochelatase, irreversible (EC 4.99.1.3), encoded by 888810.3.1297_3.peg.
- Fe2+ + sirohydrochlorin → 3 proton + Siroheme in the cytosol. sirohydrochlorin ferrochelatase (EC 2.1.1.107, 1.3.1.76, 4.99.1.4), encoded by HMPREF9382_RS04695.
- S-Adenosyl-L-methionine + Cobalt-precorrin-5b → S-Adenosyl-L-homocysteine + cobalt-precorrin 6 in the cytosol. Precorrin-5 C1-methyltransferase, step 2, encoded by 888810.3.1305_13.peg.
- cobalt-precorrin 6 + proton + Nicotinamide adenine dinucleotide phosphate - reduced → cobalt-dihydro-precorrin 6 + Nicotinamide adenine dinucleotide phosphate in the cytosol. precorrin-6A reductase (EC 1.3.1.54), encoded by 888810.3.1299_15.peg.
- 2 S-Adenosyl-L-methionine + cobalt-dihydro-precorrin 6 → 2 S-Adenosyl-L-homocysteine + Carbon dioxide + cobalt-precorrin 8 + proton in the cytosol. precorrin-6Y C5,15-methyltransferase (decarboxylating) (EC 2.1.1.132), encoded by 888810.3.1304_21.peg.
- cobalt-precorrin 8 ⇌ Cobyrinate in the cytosol. precorrin-8X methylmutase (EC 5.4.1.2), encoded by 888810.3.1306_24.peg or 888810.3.1307_24.peg.
- 2 ATP + Cobyrinate + 2 L-glutamine + Water → 2 ADP + Cob(II)yrinate a,c diamide + 2 L-glutamate + proton + Diphosphate in the cytosol. Cob(II)yrinate a,c-diamide synthase (glutamine-hydrolysing) (EC 6.3.1.-), encoded by 888810.3.1309_27.peg.
- 2 S-Adenosyl-L-methionine + Coproporphyrinogen III → 2 Carbon dioxide + 2 5-Deoxyadenosine + 2 L-methionine + Protoporphyrinogen IX in the cytosol. Oxygen Independent coproporphyrinogen-III oxidase (EC 1.3.99.22), no gene assigned.
- 3 Fumarate + Protoporphyrinogen IX → Protoporphyrin + 3 Succinate in the cytosol. protoporphyrinogen oxidase (anaerobic) (EC 1.3.3.4), no gene assigned.
- ATP + Cob(I)yrinate a,c diamide + proton → Adenosyl cobyrinate diamide + triphosphate(5-) in the cytosol. cob(I)yrinic acid a,c-diamide adenosyltransferase (EC 2.5.1.17), encoded by 888810.3.1234_30.peg or 888810.3.1259_31.peg or 888810.3.1290_30.peg.
- Adenosyl cobyrinate diamide + 4 ATP + 4 L-glutamine + 4 Water → adenosyl-cobyric acid + 4 ADP + 4 L-glutamate + 4 proton + 4 hydrogenphosphate in the cytosol. adenosylcobyric acid synthase (glutamine-hydrolysing) (EC 6.3.5.10), encoded by 888810.3.1291.peg.
- adenosyl-cobyric acid + D-1-Aminopropan-2-ol O-phosphate + ATP → Adenosyl cobinamide phosphate + ADP + proton + hydrogenphosphate in the cytosol. adenosylcobinamide-phosphate synthase (EC 6.3.1.10), encoded by 888810.3.1308_33.peg.
- S-Adenosyl-L-methionine + Precorrin 3B → S-Adenosyl-L-homocysteine + 3 proton + Precorrin 4 in the cytosol. precorrin-3B C17-methyltransferase (EC 2.1.1.131), encoded by 888810.3.1300_9.peg or 888810.3.1301_9.peg.
- S-Adenosyl-L-methionine + Precorrin 4 → S-Adenosyl-L-homocysteine + proton + Precorrin 5 in the cytosol. precorrin-4 C11-methyltransferase (EC 2.1.1.133), encoded by 888810.3.1302.peg.
- proton + Nicotinamide adenine dinucleotide phosphate - reduced + Precorrin 6A → Nicotinamide adenine dinucleotide phosphate + Precorrin 6B in the cytosol. precorrin-6A reductase (EC 1.3.1.54), encoded by 888810.3.1299_15.peg.
- 2 S-Adenosyl-L-methionine + Precorrin 6B → 2 S-Adenosyl-L-homocysteine + Carbon dioxide + 2 proton + Precorrin 8 in the cytosol. precorrin-6Y C5,15-methyltransferase (decarboxylating) (EC 2.1.1.132), encoded by 888810.3.1303_17.peg.
- proton + Precorrin 8 → Hydrogenobyrinate in the cytosol. precorrin-8X methylmutase (EC 5.4.1.2), encoded by 888810.3.1306_24.peg or 888810.3.1307_24.peg.
- 2 ATP + 2 L-glutamine + Water + Hydrogenobyrinate → 2 ADP + 2 L-glutamate + proton + Hydrogenobyrinate a,c diamide + Diphosphate in the cytosol. Hydrogenobyrinate  <=> Hydrogenobyrinate a,c diamide (EC 6.3.5.9, 6.3.5.11), encoded by 888810.3.1309_27.peg.
- N1-(5-Phospho-alpha-D-ribosyl)-5,6-dimethylbenzimidazole + Water → hydrogenphosphate + N1-(alpha-D-ribosyl)-5,6-dimethylbenzimidazole in the cytosol. alpha-ribazole 5-phosphate phosphatase (EC 3.1.3.-), encoded by HMPREF9382_RS04775.
- proton + L-Threonine O-3-phosphate → D-1-Aminopropan-2-ol O-phosphate + Carbon dioxide in the cytosol. threonine-phosphate decarboxylase (EC 4.1.1.81), encoded by 888810.3.1262.peg.